Pyruvate metabolism - Pseudonocardia sp. HH130630-07
KEGG pathway phh00620
Organism: Pseudonocardia sp. HH130630-07 (Prokaryotes > Bacteria > Actinomycetota > Pseudonocardia)
The steps and any description are KEGG's general ones. This genome's genes are matched to them by orthology.
Only part of this genome's gene assignments is listed here.
Class: Metabolism > Carbohydrate metabolism

Pyruvate oxidation, pyruvate => acetyl-CoA (module M00307, complete in this genome)
1) Pyruvate + Thiamin diphosphate => 2-(alpha-Hydroxyethyl)thiamine diphosphate. Pyruvate + Thiamin diphosphate <=> 2-(alpha-Hydroxyethyl)thiamine diphosphate + CO2 (R00014, EC 1.2.4.1). Catalysed by pyruvate dehydrogenase E1 component: AFB00_01735, AFB00_21710.
2) 2-(alpha-Hydroxyethyl)thiamine diphosphate + Enzyme N6-(lipoyl)lysine <=> [Dihydrolipoyllysine-residue acetyltransferase] S-acetyldihydrolipoyllysine + Thiamin diphosphate (R03270, EC 1.2.4.1). Catalysed by pyruvate dehydrogenase E1 component: AFB00_01735, AFB00_21710.
3) [Dihydrolipoyllysine-residue acetyltransferase] S-acetyldihydrolipoyllysine <=> Acetyl-CoA + Enzyme N6-(dihydrolipoyl)lysine. Acetyl-CoA + Enzyme N6-(dihydrolipoyl)lysine <=> CoA + [Dihydrolipoyllysine-residue acetyltransferase] S-acetyldihydrolipoyllysine (R02569, EC 2.3.1.12). Catalysed by pyruvate dehydrogenase E2 component (dihydrolipoyllysine-residue acetyltransferase): AFB00_01460.
  Alternative to steps 1-3: Pyruvate => Acetyl-CoA. Pyruvate + CoA + NAD+ <=> Acetyl-CoA + CO2 + NADH + H+ (R00209, EC 1.2.1.104). Catalysed by pyruvate dehydrogenase E1 component: AFB00_01735, AFB00_21710; dihydrolipoyl dehydrogenase: AFB00_01455, AFB00_26170; pyruvate dehydrogenase E2 component (dihydrolipoyllysine-residue acetyltransferase): AFB00_01460. Alternatively: 2 Reduced ferredoxin + Acetyl-CoA + CO2 + 2 H+ <=> 2 Oxidized ferredoxin + Pyruvate + CoA (R01196, EC 1.2.7.11). Catalysed by 2-oxoglutarate/2-oxoacid ferredoxin oxidoreductase subunit alpha: AFB00_14670; 2-oxoglutarate/2-oxoacid ferredoxin oxidoreductase subunit beta: AFB00_14665.
4) Enzyme N6-(dihydrolipoyl)lysine <=> Enzyme N6-(lipoyl)lysine. Enzyme N6-(dihydrolipoyl)lysine + NAD+ <=> Enzyme N6-(lipoyl)lysine + NADH + H+ (R07618, EC 1.8.1.4). Catalysed by dihydrolipoyl dehydrogenase: AFB00_01455, AFB00_26170.

CAM (Crassulacean acid metabolism), dark (module M00168, complete in this genome)
1) Phosphoenolpyruvate + CO2 => Oxaloacetate. Orthophosphate + Oxaloacetate <=> H2O + Phosphoenolpyruvate + CO2 (R00345, EC 4.1.1.31). Catalysed by phosphoenolpyruvate carboxylase: AFB00_12805.
2) Oxaloacetate <=> (S)-Malate. (S)-Malate + NAD+ <=> Oxaloacetate + NADH + H+ (R00342, EC 1.1.1.37). Catalysed by malate dehydrogenase: AFB00_00355.

Further reactions
  Acetyl-CoA <=> Acetyl phosphate. Acetyl-CoA + Orthophosphate <=> CoA + Acetyl phosphate (R00230, EC 2.3.1.8). Catalysed by phosphotransacetylase: AFB00_27980.
  Phosphoenolpyruvate => Pyruvate. ATP + Pyruvate <=> ADP + Phosphoenolpyruvate (R00200, EC 2.7.1.40). Catalysed by pyruvate kinase: AFB00_00430.
  Acetyl phosphate => Acetate. Acetyl phosphate + H2O <=> Acetate + Orthophosphate (R00317, EC 3.6.1.7). Catalysed by acylphosphatase: AFB00_20265.
  Acetate <=> Acetyl adenylate. ATP + Acetate <=> Diphosphate + Acetyl adenylate (R00316, EC 6.2.1.1). Catalysed by acetyl-CoA synthetase: AFB00_09240, AFB00_22475.
  Acetyl adenylate <=> Acetyl-CoA. Acetyl adenylate + CoA <=> AMP + Acetyl-CoA (R00236, EC 6.2.1.1). Catalysed by acetyl-CoA synthetase: AFB00_09240, AFB00_22475.
  Acetyl-CoA => Acetoacetyl-CoA. 2 Acetyl-CoA <=> CoA + Acetoacetyl-CoA (R00238, EC 2.3.1.9). Catalysed by acetyl-CoA C-acetyltransferase: AFB00_04585, AFB00_06750, AFB00_07850, AFB00_10530, AFB00_12675, AFB00_12925, AFB00_31100.
  Acetyl-CoA => (S)-Malate. (S)-Malate + CoA <=> Acetyl-CoA + H2O + Glyoxylate (R00472, EC 2.3.3.9). Catalysed by malate synthase: AFB00_19815.
  (S)-Malate <=> Pyruvate. (S)-Malate + NAD+ <=> Pyruvate + CO2 + NADH + H+ (R00214, EC 1.1.1.38). Catalysed by malate dehydrogenase (oxaloacetate-decarboxylating): AFB00_16510, AFB00_28645.
  Pyruvate => Oxaloacetate. ATP + Pyruvate + HCO3- <=> ADP + Orthophosphate + Oxaloacetate (R00344, EC 6.4.1.1). Catalysed by pyruvate carboxylase: AFB00_19935.
  Acetyl-CoA => Malonyl-CoA. ATP + Acetyl-CoA + HCO3- <=> ADP + Orthophosphate + Malonyl-CoA (R00742, EC 6.4.1.2). Catalysed by acetyl-CoA/propionyl-CoA/long-chain acyl-CoA carboxylase, biotin carboxylase, biotin carboxyl carrier protein: AFB00_15915; acetyl-CoA/propionyl-CoA carboxylase carboxyl transferase subunit: AFB00_31065.
  Acetyl-CoA => alpha-Isopropylmalate. alpha-Isopropylmalate + CoA <=> Acetyl-CoA + 3-Methyl-2-oxobutanoic acid + H2O (R01213, EC 2.3.3.13). Catalysed by 2-isopropylmalate synthase: AFB00_09460.
  Phosphoenolpyruvate => Pyruvate. Nucleoside triphosphate + Pyruvate <=> NDP + Phosphoenolpyruvate (R02320, EC 2.7.1.40). Catalysed by pyruvate kinase: AFB00_00430.
  Oxaloacetate <=> Phosphoenolpyruvate. GTP + Oxaloacetate <=> GDP + Phosphoenolpyruvate + CO2 (R00431, EC 4.1.1.32). Catalysed by phosphoenolpyruvate carboxykinase (GTP): AFB00_11485.
  Oxaloacetate <=> Phosphoenolpyruvate. ITP + Oxaloacetate <=> IDP + Phosphoenolpyruvate + CO2 (R00726, EC 4.1.1.32). Catalysed by phosphoenolpyruvate carboxykinase (GTP): AFB00_11485.
  (S)-Malate <=> Fumarate. (S)-Malate <=> Fumarate + H2O (R01082, EC 4.2.1.2). Catalysed by fumarate hydratase, class I: AFB00_01605; fumarate hydratase, class II: aspA (AFB00_06640).
  (S)-Lactate => Pyruvate. (S)-Lactate + 2 Ferricytochrome c <=> Pyruvate + 2 Ferrocytochrome c + 2 H+ (R00196, EC 1.1.2.3). Catalysed by L-lactate dehydrogenase (cytochrome): AFB00_16335.
  Ethanol <=> Acetaldehyde. Ethanol + NADP+ <=> Acetaldehyde + NADPH + H+ (R00746, EC 1.1.1.2). Catalysed by alcohol dehydrogenase (NADP+): AFB00_12445, AFB00_24895.
  Acetaldehyde <=> Acetate. Acetaldehyde + NAD+ + H2O <=> Acetate + NADH + H+ (R00710, EC 1.2.1.3). Catalysed by aldehyde dehydrogenase (NAD+): AFB00_24585, AFB00_27180.
  Acetaldehyde <=> Acetate. Acetaldehyde + NADP+ + H2O <=> Acetate + NADPH + H+ (R00711, EC 1.2.1.-). Catalysed by aldehyde dehydrogenase: AFB00_13060.
  (R)-S-Lactoylglutathione => (R)-Lactate. (R)-S-Lactoylglutathione + H2O <=> Glutathione + (R)-Lactate (R01736, EC 3.1.2.6). Catalysed by hydroxyacylglutathione hydrolase: AFB00_28365.
  (R)-S-Lactoylglutathione <=> Methylglyoxal. (R)-S-Lactoylglutathione <=> Glutathione + Methylglyoxal (R02530, EC 4.4.1.5). Catalysed by lactoylglutathione lyase: AFB00_10425.
  Ethanol <=> Acetaldehyde. Ethanol + 2 Ferricytochrome c <=> 2 Ferrocytochrome c + Acetaldehyde + 2 H+ (R05198, EC 1.1.2.8). Catalysed by alcohol dehydrogenase (cytochrome c): AFB00_23655.

Modules complete in this genome
  CAM (Crassulacean acid metabolism), dark (M00168)
  Pyruvate oxidation, pyruvate => acetyl-CoA (M00307)
